AGORA2 Escherichia coli 2861200: Transport, periplasmatic (part 1 of 6)
Organism: Escherichia coli 2861200
1147 reactions.

1. 1,5-Diaminopentane diffusion extracellular to periplasm (15DAPtex)
   1,5-Diaminopentane [extracellular space] <=> 1,5-Diaminopentane [periplasm]

2. Lysine/Cadaverine antiporter, periplasmatic (CADVtpp)
   1,5-Diaminopentane [cytosol] + H+ [periplasm] + L-lysine [periplasm] <=> 1,5-Diaminopentane [periplasm] + H+ [cytosol] + L-lysine [cytosol]

3. L-lysine reversible transport via proton symport, periplasmatic (LYSt2rpp)
   H+ [periplasm] + L-lysine [periplasm] <=> H+ [cytosol] + L-lysine [cytosol]

4. L-lysine transport out via proton antiport (cytoplasm to extracellular), periplasmatic (LYSt3pp)
   H+ [periplasm] + L-lysine [cytosol] => H+ [cytosol] + L-lysine [periplasm]

5. L-lysine diffusion extracellular to periplasm (LYS_Ltex)
   L-lysine [extracellular space] <=> L-lysine [periplasm]

6. 1,5-Diaminopentane (cadaverine) export, periplasmatic (15DAPtpp)
   1,5-Diaminopentane [cytosol] => 1,5-Diaminopentane [periplasm]

7. 1-hydroxy S-ibuprofen-glucuronide diffusion extracellular to periplasm (1HIBUPGLU_Stex)
   1-hydroxy S-ibuprofen-glucuronide [extracellular space] <=> 1-hydroxy S-ibuprofen-glucuronide [periplasm]

8. Glucuronate transport in via proton symport (in),1-hydroxy S-ibuprofen-glucuronide, periplasmatic (1HIBUPGLU_St2pp)
   1-hydroxy S-ibuprofen-glucuronide [periplasm] + H+ [periplasm] => 1-hydroxy S-ibuprofen-glucuronide [cytosol] + H+ [cytosol]

9. beta-glucuronidase reaction product export,1-hydroxy S-ibuprofen, periplasmatic (1HIBUP_Stepp)
   1-hydroxy S-ibuprofen [cytosol] => 1-hydroxy S-ibuprofen [periplasm]

10. 1-hydroxy S-ibuprofen diffusion extracellular to periplasm (1HIBUP_Stex)
   1-hydroxy S-ibuprofen [extracellular space] <=> 1-hydroxy S-ibuprofen [periplasm]

11. 1-OH-midazolam-glucuronide diffusion extracellular to periplasm (1HMDGLUCtex)
   1-OH-midazolam-glucuronide [extracellular space] <=> 1-OH-midazolam-glucuronide [periplasm]

12. Glucuronate transport in via proton symport 1-OH-midazolam-glucuronide, periplasmatic (1HMDGLUCt2pp)
   1-OH-midazolam-glucuronide [periplasm] + H+ [periplasm] => 1-OH-midazolam-glucuronide [cytosol] + H+ [cytosol]

13. beta-glucuronidase reaction product export 1-OH-midazolam, periplasmatic (1OHMDZtepp)
   1-OH-midazolam [cytosol] => 1-OH-midazolam [periplasm]

14. 1-OH-midazolam diffusion extracellular to periplasm (1OHMDZtex)
   1-OH-midazolam [extracellular space] <=> 1-OH-midazolam [periplasm]

15. 2-Dehydro-3-deoxy-D-gluconate diffusion extracellular to periplasm (2DDGLCNtex)
   2-Dehydro-3-deoxy-D-gluconate [extracellular space] <=> 2-Dehydro-3-deoxy-D-gluconate [periplasm]

16. 2-dehydro-3-deoxy-D-gluconate transport via proton symport, reversible, periplasmatic (DDGLCNt2rpp)
   2-Dehydro-3-deoxy-D-gluconate [periplasm] + H+ [periplasm] <=> 2-Dehydro-3-deoxy-D-gluconate [cytosol] + H+ [cytosol]

17. 2-Demethylmenaquinone 8 diffusion extracellular to periplasm (2DMMQ8tex)
   2-Demethylmenaquinone 8 [extracellular space] <=> 2-Demethylmenaquinone 8 [periplasm]

18. 2-Demethylmenaquinone 8 uptake via ABC transporter, periplasmatic (2DMMQ8abcpp)
   2-Demethylmenaquinone 8 [periplasm] + ATP [cytosol] + H2O [cytosol] => 2-Demethylmenaquinone 8 [cytosol] + ADP [cytosol] + H+ [cytosol] + phosphate [cytosol]

19. 2-hydroxy-atorvastatin-acyl-glucuronide diffusion extracellular to periplasm (2HATVACIDGLUCtex)
   2-hydroxy-atorvastatin-acyl-glucuronide [extracellular space] <=> 2-hydroxy-atorvastatin-acyl-glucuronide [periplasm]

20. Glucuronate transport in via proton symport 2-hydroxy-atorvastatin-acyl-glucuronide, periplasmatic (2HATVACIDGLUCt2pp)
   2-hydroxy-atorvastatin-acyl-glucuronide [periplasm] + H+ [periplasm] => 2-hydroxy-atorvastatin-acyl-glucuronide [cytosol] + H+ [cytosol]

21. beta-glucuronidase reaction product export 2-hydroxy-atorvastatin-acid / ortho-hydroxy-atorvastatin acid, periplasmatic (2HATVACIDtepp)
   2-hydroxy-atorvastatin-acid / ortho-hydroxy-atorvastatin acid [cytosol] => 2-hydroxy-atorvastatin-acid / ortho-hydroxy-atorvastatin acid [periplasm]

22. 2-hydroxy-atorvastatin-acid / ortho-hydroxy-atorvastatin acid diffusion extracellular to periplasm (2HATVACIDtex)
   2-hydroxy-atorvastatin-acid / ortho-hydroxy-atorvastatin acid [extracellular space] <=> 2-hydroxy-atorvastatin-acid / ortho-hydroxy-atorvastatin acid [periplasm]

23. 2-hydroxy-atorvastatin-lactone-glucuronide diffusion extracellular to periplasm (2HATVLACGLUCtex)
   2-hydroxy-atorvastatin-lactone-glucuronide [extracellular space] <=> 2-hydroxy-atorvastatin-lactone-glucuronide [periplasm]

24. Glucuronate transport in via proton symport 2-hydroxy-atorvastatin-lactone-glucuronide, periplasmatic (2HATVLACGLUCt2pp)
   2-hydroxy-atorvastatin-lactone-glucuronide [periplasm] + H+ [periplasm] => 2-hydroxy-atorvastatin-lactone-glucuronide [cytosol] + H+ [cytosol]

25. beta-glucuronidase reaction product export 2-hydroxy-atorvastatin-lactone / ortho-hydroxy-atorvastatin lactone, periplasmatic (2HATVLACtepp)
   2-hydroxy-atorvastatin-lactone / ortho-hydroxy-atorvastatin lactone [cytosol] => 2-hydroxy-atorvastatin-lactone / ortho-hydroxy-atorvastatin lactone [periplasm]

26. 2-hydroxy-atorvastatin-lactone / ortho-hydroxy-atorvastatin lactone diffusion extracellular to periplasm (2HATVLACtex)
   2-hydroxy-atorvastatin-lactone / ortho-hydroxy-atorvastatin lactone [extracellular space] <=> 2-hydroxy-atorvastatin-lactone / ortho-hydroxy-atorvastatin lactone [periplasm]

27. 2-hydroxy S-ibuprofen-glucuronide diffusion extracellular to periplasm (2HIBUPGLU_Stex)
   2-hydroxy S-ibuprofen-glucuronide [extracellular space] <=> 2-hydroxy S-ibuprofen-glucuronide [periplasm]

28. Glucuronate transport in via proton symport (in),2-hydroxy S-ibuprofen-glucuronide, periplasmatic (2HIBUPGLU_St2pp)
   2-hydroxy S-ibuprofen-glucuronide [periplasm] + H+ [periplasm] => 2-hydroxy S-ibuprofen-glucuronide [cytosol] + H+ [cytosol]

29. beta-glucuronidase reaction product export,2-hydroxy-S-ibuprofen, periplasmatic (2HIBUP_Stepp)
   2-hydroxy-S-ibuprofen [cytosol] => 2-hydroxy-S-ibuprofen [periplasm]

30. 2-hydroxy-S-ibuprofen diffusion extracellular to periplasm (2HIBUP_Stex)
   2-hydroxy-S-ibuprofen [extracellular space] <=> 2-hydroxy-S-ibuprofen [periplasm]

31. 2-Hydroxyphenylacetate diffusion extracellular to periplasm (2HYOXPLACtex)
   2-Hydroxyphenylacetate [extracellular space] <=> 2-Hydroxyphenylacetate [periplasm]

32. 2-Hydroxyphenylacetate transport in via proton symport reversible, periplasmatic (2HYOXPLACt2rpp)
   2-Hydroxyphenylacetate [periplasm] + H+ [periplasm] <=> 2-Hydroxyphenylacetate [cytosol] + H+ [cytosol]

33. 2-Oxobutanoate diffusion extracellular to periplasm (2OBUTtex)
   2-Oxobutanoate [extracellular space] <=> 2-Oxobutanoate [periplasm]

34. 2-Oxobutanoate transport via proton symport, reversible, periplasmatic (2OBUTt2rpp)
   2-Oxobutanoate [periplasm] + H+ [periplasm] <=> 2-Oxobutanoate [cytosol] + H+ [cytosol]

35. 2-Hydroxy Carbamazepine Glucuronide diffusion extracellular to periplasm (2OH_CBZ_GLCtex)
   2-Hydroxy Carbamazepine Glucuronide [extracellular space] <=> 2-Hydroxy Carbamazepine Glucuronide [periplasm]

36. Glucuronate transport in via proton symport 2-Hydroxy Carbamazepine Glucuronide, periplasmatic (2OH_CBZ_GLCt2pp)
   2-Hydroxy Carbamazepine Glucuronide [periplasm] + H+ [periplasm] => 2-Hydroxy Carbamazepine Glucuronide [cytosol] + H+ [cytosol]

37. beta-glucuronidase reaction product export 2-Hydroxycarbamazepine, periplasmatic (2OH_CBZtepp)
   2-Hydroxycarbamazepine [cytosol] => 2-Hydroxycarbamazepine [periplasm]

38. 2-Hydroxycarbamazepine diffusion extracellular to periplasm (2OH_CBZtex)
   2-Hydroxycarbamazepine [extracellular space] <=> 2-Hydroxycarbamazepine [periplasm]

39. 2-Hydroxymetronidazole Glucuronide diffusion extracellular to periplasm (2OH_MTZ_GLCtex)
   2-Hydroxymetronidazole Glucuronide [extracellular space] <=> 2-Hydroxymetronidazole Glucuronide [periplasm]

40. Glucuronate transport in via proton symport 2-Hydroxymetronidazole Glucuronide, periplasmatic (2OH_MTZ_GLCt2pp)
   2-Hydroxymetronidazole Glucuronide [periplasm] + H+ [periplasm] => 2-Hydroxymetronidazole Glucuronide [cytosol] + H+ [cytosol]

41. beta-glucuronidase reaction product export 2-Hydroxymetronidazole, periplasmatic (2OH_MTZtepp)
   2-Hydroxymetronidazole [cytosol] => 2-Hydroxymetronidazole [periplasm]

42. 2-Hydroxymetronidazole diffusion extracellular to periplasm (2OH_MTZtex)
   2-Hydroxymetronidazole [extracellular space] <=> 2-Hydroxymetronidazole [periplasm]

43. (3,4-dihydroxyphenyl)acetate diffusion extracellular to periplasm (34DHPHAtex)
   (3,4-dihydroxyphenyl)acetate [extracellular space] <=> (3,4-dihydroxyphenyl)acetate [periplasm]

44. (3,4-dihydroxyphenyl)acetate transport in via proton symport reversible, periplasmatic (34DHPHAt2rpp)
   (3,4-dihydroxyphenyl)acetate [periplasm] + H+ [periplasm] <=> (3,4-dihydroxyphenyl)acetate [cytosol] + H+ [cytosol]

45. L-dopa diffusion extracellular to periplasm (34DHPHEtex)
   L-dopa [extracellular space] <=> L-dopa [periplasm]

46. L-Dopa/Dopamine antiport, periplasmatic (DOPA34DHPHEtpp)
   L-dopa [periplasm] + Dopamine [cytosol] <=> L-dopa [cytosol] + Dopamine [periplasm]

47. Dopamine diffusion extracellular to periplasm (DOPAtex)
   Dopamine [extracellular space] <=> Dopamine [periplasm]

48. 3-hydroxy S-ibuprofen-glucuronide diffusion extracellular to periplasm (3HIBUPGLU_Stex)
   3-hydroxy S-ibuprofen-glucuronide [extracellular space] <=> 3-hydroxy S-ibuprofen-glucuronide [periplasm]

49. Glucuronate transport in via proton symport (in),3-hydroxy S-ibuprofen-glucuronide, periplasmatic (3HIBUPGLU_St2pp)
   3-hydroxy S-ibuprofen-glucuronide [periplasm] + H+ [periplasm] => 3-hydroxy S-ibuprofen-glucuronide [cytosol] + H+ [cytosol]

50. beta-glucuronidase reaction product export,3-hydroxy S-ibuprofen, periplasmatic (3HIBUP_Stepp)
   3-hydroxy S-ibuprofen [cytosol] => 3-hydroxy S-ibuprofen [periplasm]

51. 3-hydroxy S-ibuprofen diffusion extracellular to periplasm (3HIBUP_Stex)
   3-hydroxy S-ibuprofen [extracellular space] <=> 3-hydroxy S-ibuprofen [periplasm]

52. 3-Hydroxyphenylacetate diffusion extracellular to periplasm (3HPHACtex)
   3-Hydroxyphenylacetate [extracellular space] <=> 3-Hydroxyphenylacetate [periplasm]

53. 3-Hydroxyphenylacetate transport in via proton symport reversible, periplasmatic (33HPHACt2rpp)
   3-Hydroxyphenylacetate [periplasm] + H+ [periplasm] <=> 3-Hydroxyphenylacetate [cytosol] + H+ [cytosol]

54. beta-glucuronidase reaction product export 3-methoxy-acetaminophen, periplasmatic (3MEACMPtepp)
   3-methoxy-acetaminophen [cytosol] => 3-methoxy-acetaminophen [periplasm]

55. 3-methoxy-acetaminophen diffusion extracellular to periplasm (3MEACMPtex)
   3-methoxy-acetaminophen [extracellular space] <=> 3-methoxy-acetaminophen [periplasm]

56. 3-Hydroxy Carbamazepine Glucuronide diffusion extracellular to periplasm (3OH_CBZ_GLCtex)
   3-Hydroxy Carbamazepine Glucuronide [extracellular space] <=> 3-Hydroxy Carbamazepine Glucuronide [periplasm]

57. Glucuronate transport in via proton symport 3-Hydroxy Carbamazepine Glucuronide, periplasmatic (3OH_CBZ_GLCt2pp)
   3-Hydroxy Carbamazepine Glucuronide [periplasm] + H+ [periplasm] => 3-Hydroxy Carbamazepine Glucuronide [cytosol] + H+ [cytosol]

58. beta-glucuronidase reaction product export 3-Hydroxycarbamazepine, periplasmatic (3OH_CBZtepp)
   3-Hydroxycarbamazepine [cytosol] => 3-Hydroxycarbamazepine [periplasm]

59. 3-Hydroxycarbamazepine diffusion extracellular to periplasm (3OH_CBZtex)
   3-Hydroxycarbamazepine [extracellular space] <=> 3-Hydroxycarbamazepine [periplasm]

60. 3-Hydroxydesloratadine Glucuronide diffusion extracellular to periplasm (3OH_DLOR_GLCtex)
   3-Hydroxydesloratadine Glucuronide [extracellular space] <=> 3-Hydroxydesloratadine Glucuronide [periplasm]

61. Glucuronate transport in via proton symport 3-Hydroxydesloratadine Glucuronide, periplasmatic (3OH_DLOR_GLCt2pp)
   3-Hydroxydesloratadine Glucuronide [periplasm] + H+ [periplasm] => 3-Hydroxydesloratadine Glucuronide [cytosol] + H+ [cytosol]

62. beta-glucuronidase reaction product export 3-Hydroxydesloratadine, periplasmatic (3OH_DLORtepp)
   3-Hydroxydesloratadine [cytosol] => 3-Hydroxydesloratadine [periplasm]

63. 3-Hydroxydesloratadine diffusion extracellular to periplasm (3OH_DLORtex)
   3-Hydroxydesloratadine [extracellular space] <=> 3-Hydroxydesloratadine [periplasm]

64. 3-Hydroxy N-Desethylamiodarone Glucuronide (3-Hydroxy_MDEA_Glc) (M15) diffusion extracellular to periplasm (3OH_MDEA_GLCtex)
   3-Hydroxy N-Desethylamiodarone Glucuronide (3-Hydroxy_MDEA_Glc) (M15) [extracellular space] <=> 3-Hydroxy N-Desethylamiodarone Glucuronide (3-Hydroxy_MDEA_Glc) (M15) [periplasm]

65. Glucuronate transport in via proton symport 3-Hydroxy N-Desethylamiodarone Glucuronide (3-Hydroxy_MDEA_Glc) (M15), periplasmatic (3OH_MDEA_GLCt2pp)
   3-Hydroxy N-Desethylamiodarone Glucuronide (3-Hydroxy_MDEA_Glc) (M15) [periplasm] + H+ [periplasm] => 3-Hydroxy N-Desethylamiodarone Glucuronide (3-Hydroxy_MDEA_Glc) (M15) [cytosol] + H+ [cytosol]

66. beta-glucuronidase reaction product export 3-Hydroxy N-Desethylamiodarone (3-Hydroxy_MDEA) (M8), periplasmatic (3OH_MDEAtepp)
   3-Hydroxy N-Desethylamiodarone (3-Hydroxy_MDEA) (M8) [cytosol] => 3-Hydroxy N-Desethylamiodarone (3-Hydroxy_MDEA) (M8) [periplasm]

67. 3-Hydroxy N-Desethylamiodarone (3-Hydroxy_MDEA) (M8) diffusion extracellular to periplasm (3OH_MDEAtex)
   3-Hydroxy N-Desethylamiodarone (3-Hydroxy_MDEA) (M8) [extracellular space] <=> 3-Hydroxy N-Desethylamiodarone (3-Hydroxy_MDEA) (M8) [periplasm]

68. 3-Hydroxymorphinan O-Glucuronide diffusion extracellular to periplasm (3OH_MXN_GLCtex)
   3-Hydroxymorphinan O-Glucuronide [extracellular space] <=> 3-Hydroxymorphinan O-Glucuronide [periplasm]

69. Glucuronate transport in via proton symport 3-Hydroxymorphinan O-Glucuronide, periplasmatic (3OH_MXN_GLCt2pp)
   3-Hydroxymorphinan O-Glucuronide [periplasm] + H+ [periplasm] => 3-Hydroxymorphinan O-Glucuronide [cytosol] + H+ [cytosol]

70. beta-glucuronidase reaction product export 3-Hydroxymorphinan, periplasmatic (3OH_MXNtepp)
   3-Hydroxymorphinan [cytosol] => 3-Hydroxymorphinan [periplasm]

71. 3-Hydroxymorphinan diffusion extracellular to periplasm (3OH_MXNtex)
   3-Hydroxymorphinan [extracellular space] <=> 3-Hydroxymorphinan [periplasm]

72. 4-Aminobutanoate diffusion extracellular to periplasm (4ABUTtex)
   4-Aminobutanoate [extracellular space] <=> 4-Aminobutanoate [periplasm]

73. 4-aminobutyrate reversible transport in via proton symport, irreversible, periplasmatic (ABUTt2pp)
   4-Aminobutanoate [periplasm] + H+ [periplasm] => 4-Aminobutanoate [cytosol] + H+ [cytosol]

74. 4-aminobutyrate/glutamate antiport, periplasmatic (GLUABUTt7pp)
   4-Aminobutanoate [cytosol] + L-glutamate [periplasm] <=> 4-Aminobutanoate [periplasm] + L-glutamate [cytosol]

75. 4-Aminobenzoate diffusion extracellular to periplasm (4ABZtex)
   4-Aminobenzoate [extracellular space] <=> 4-Aminobenzoate [periplasm]

76. 4-aminobenzoic acid transport via proton symport, periplasmatic (4ABZt2pp)
   4-Aminobenzoate [periplasm] + H+ [periplasm] => 4-Aminobenzoate [cytosol] + H+ [cytosol]

77. 4-Dehydroxytempol 1-O-Glucuronide diffusion extracellular to periplasm (4DH_TPNO_1GLCtex)
   4-Dehydroxytempol 1-O-Glucuronide [extracellular space] <=> 4-Dehydroxytempol 1-O-Glucuronide [periplasm]

78. Glucuronate transport in via proton symport 4-Dehydroxytempol 1-O-Glucuronide, periplasmatic (4DH_TPNO_1GLCt2pp)
   4-Dehydroxytempol 1-O-Glucuronide [periplasm] + H+ [periplasm] => 4-Dehydroxytempol 1-O-Glucuronide [cytosol] + H+ [cytosol]

79. beta-glucuronidase reaction product export 4-Dehydroxytempol, periplasmatic (4DH_TPNOtepp)
   4-Dehydroxytempol [cytosol] => 4-Dehydroxytempol [periplasm]

80. 4-Dehydroxytempol diffusion extracellular to periplasm (4DH_TPNOtex)
   4-Dehydroxytempol [extracellular space] <=> 4-Dehydroxytempol [periplasm]

81. 4-OH-midazolam-glucuronide diffusion extracellular to periplasm (4HMDGLUCtex)
   4-OH-midazolam-glucuronide [extracellular space] <=> 4-OH-midazolam-glucuronide [periplasm]

82. Glucuronate transport in via proton symport 4-OH-midazolam-glucuronide, periplasmatic (4HMDGLUCt2pp)
   4-OH-midazolam-glucuronide [periplasm] + H+ [periplasm] => 4-OH-midazolam-glucuronide [cytosol] + H+ [cytosol]

83. beta-glucuronidase reaction product export 4-OH-midazolam, periplasmatic (4OHMDZtepp)
   4-OH-midazolam [cytosol] => 4-OH-midazolam [periplasm]

84. 4-OH-midazolam diffusion extracellular to periplasm (4OHMDZtex)
   4-OH-midazolam [extracellular space] <=> 4-OH-midazolam [periplasm]

85. 4-Hydroxydiclofenac Glucuronide diffusion extracellular to periplasm (4OH_DCF_GLCtex)
   4-Hydroxydiclofenac Glucuronide [extracellular space] <=> 4-Hydroxydiclofenac Glucuronide [periplasm]

86. Glucuronate transport in via proton symport 4-Hydroxydiclofenac Glucuronide, periplasmatic (4OH_DCF_GLCt2pp)
   4-Hydroxydiclofenac Glucuronide [periplasm] + H+ [periplasm] => 4-Hydroxydiclofenac Glucuronide [cytosol] + H+ [cytosol]

87. beta-glucuronidase reaction product export 4-Hydroxydiclofenac, periplasmatic (4OH_DCFtepp)
   4-Hydroxydiclofenac [cytosol] => 4-Hydroxydiclofenac [periplasm]

88. 4-Hydroxydiclofenac diffusion extracellular to periplasm (4OH_DCFtex)
   4-Hydroxydiclofenac [extracellular space] <=> 4-Hydroxydiclofenac [periplasm]

89. 4-Hydroxybenzyl Ketoprofen Glucuronide diffusion extracellular to periplasm (4OH_KP_GLCtex)
   4-Hydroxybenzyl Ketoprofen Glucuronide [extracellular space] <=> 4-Hydroxybenzyl Ketoprofen Glucuronide [periplasm]

90. Glucuronate transport in via proton symport 4-Hydroxybenzyl Ketoprofen Glucuronide, periplasmatic (4OH_KP_GLCt2pp)
   4-Hydroxybenzyl Ketoprofen Glucuronide [periplasm] + H+ [periplasm] => 4-Hydroxybenzyl Ketoprofen Glucuronide [cytosol] + H+ [cytosol]

91. beta-glucuronidase reaction product export 4-Hydroxybenzyl Ketoprofen, periplasmatic (4OH_KPtepp)
   4-Hydroxybenzyl Ketoprofen [cytosol] => 4-Hydroxybenzyl Ketoprofen [periplasm]

92. 4-Hydroxybenzyl Ketoprofen diffusion extracellular to periplasm (4OH_KPtex)
   4-Hydroxybenzyl Ketoprofen [extracellular space] <=> 4-Hydroxybenzyl Ketoprofen [periplasm]

93. 4-Hydroxy Levamisole Glucuronide diffusion extracellular to periplasm (4OH_LEVOLE_GLCtex)
   4-Hydroxy Levamisole Glucuronide [extracellular space] <=> 4-Hydroxy Levamisole Glucuronide [periplasm]

94. Glucuronate transport in via proton symport 4-Hydroxy Levamisole Glucuronide, periplasmatic (4OH_LEVOLE_GLCt2pp)
   4-Hydroxy Levamisole Glucuronide [periplasm] + H+ [periplasm] => 4-Hydroxy Levamisole Glucuronide [cytosol] + H+ [cytosol]

95. beta-glucuronidase reaction product export 4-Hydroxy Levamisole (M1), periplasmatic (4OH_LEVOLEtepp)
   4-Hydroxy Levamisole (M1) [cytosol] => 4-Hydroxy Levamisole (M1) [periplasm]

96. 4-Hydroxy Levamisole (M1) diffusion extracellular to periplasm (4OH_LEVOLEtex)
   4-Hydroxy Levamisole (M1) [extracellular space] <=> 4-Hydroxy Levamisole (M1) [periplasm]

97. 4-Hydroxymethamphetamine Glucuronide diffusion extracellular to periplasm (4OH_METH_GLCtex)
   4-Hydroxymethamphetamine Glucuronide [extracellular space] <=> 4-Hydroxymethamphetamine Glucuronide [periplasm]

98. Glucuronate transport in via proton symport 4-Hydroxymethamphetamine Glucuronide, periplasmatic (4OH_METH_GLCt2pp)
   4-Hydroxymethamphetamine Glucuronide [periplasm] + H+ [periplasm] => 4-Hydroxymethamphetamine Glucuronide [cytosol] + H+ [cytosol]

99. beta-glucuronidase reaction product export 4-Hydroxymethamphetamine, periplasmatic (4OH_METHtepp)
   4-Hydroxymethamphetamine [cytosol] => 4-Hydroxymethamphetamine [periplasm]

100. 4-Hydroxymethamphetamine diffusion extracellular to periplasm (4OH_METHtex)
   4-Hydroxymethamphetamine [extracellular space] <=> 4-Hydroxymethamphetamine [periplasm]

101. 4-Hydroxypropranolol Glucuronide diffusion extracellular to periplasm (4OH_PROPL_GLCtex)
   4-Hydroxypropranolol Glucuronide [extracellular space] <=> 4-Hydroxypropranolol Glucuronide [periplasm]

102. Glucuronate transport in via proton symport 4-Hydroxypropranolol Glucuronide, periplasmatic (4OH_PROPL_GLCt2pp)
   4-Hydroxypropranolol Glucuronide [periplasm] + H+ [periplasm] => 4-Hydroxypropranolol Glucuronide [cytosol] + H+ [cytosol]

103. beta-glucuronidase reaction product export 4-Hydroxypropanolol, periplasmatic (4OH_PROPLtepp)
   4-Hydroxypropanolol [cytosol] => 4-Hydroxypropanolol [periplasm]

104. 4-Hydroxypropanolol diffusion extracellular to periplasm (4OH_PROPLtex)
   4-Hydroxypropanolol [extracellular space] <=> 4-Hydroxypropanolol [periplasm]

105. 4-Hydroxy Triazolam Glucuronide diffusion extracellular to periplasm (4OH_TRZ_GLCtex)
   4-Hydroxy Triazolam Glucuronide [extracellular space] <=> 4-Hydroxy Triazolam Glucuronide [periplasm]

106. Glucuronate transport in via proton symport 4-Hydroxy Triazolam Glucuronide, periplasmatic (4OH_TRZ_GLCt2pp)
   4-Hydroxy Triazolam Glucuronide [periplasm] + H+ [periplasm] => 4-Hydroxy Triazolam Glucuronide [cytosol] + H+ [cytosol]

107. beta-glucuronidase reaction product export 4-Hydroxytriazolam, periplasmatic (4OH_TRZtepp)
   4-Hydroxytriazolam [cytosol] => 4-Hydroxytriazolam [periplasm]

108. 4-Hydroxytriazolam diffusion extracellular to periplasm (4OH_TRZtex)
   4-Hydroxytriazolam [extracellular space] <=> 4-Hydroxytriazolam [periplasm]

109. 4-Hydroxyvoriconazole Glucuronide diffusion extracellular to periplasm (4OH_VCZ_GLCtex)
   4-Hydroxyvoriconazole Glucuronide [extracellular space] <=> 4-Hydroxyvoriconazole Glucuronide [periplasm]

110. Glucuronate transport in via proton symport 4-Hydroxyvoriconazole Glucuronide, periplasmatic (4OH_VCZ_GLCt2pp)
   4-Hydroxyvoriconazole Glucuronide [periplasm] + H+ [periplasm] => 4-Hydroxyvoriconazole Glucuronide [cytosol] + H+ [cytosol]

111. beta-glucuronidase reaction product export 4-Hydroxyvoriconazole, periplasmatic (4OH_VCZtepp)
   4-Hydroxyvoriconazole [cytosol] => 4-Hydroxyvoriconazole [periplasm]

112. 4-Hydroxyvoriconazole diffusion extracellular to periplasm (4OH_VCZtex)
   4-Hydroxyvoriconazole [extracellular space] <=> 4-Hydroxyvoriconazole [periplasm]

113. 5-aminosalicylic acid (Mesalamine) diffusion extracellular to periplasm (5ASAtex)
   5-Aminosalicylic Acid (Mesalamine) [extracellular space] <=> 5-Aminosalicylic Acid (Mesalamine) [periplasm]

114. 5-aminosalicylic acid permease, periplasmatic (5ASAppp)
   5-Aminosalicylic Acid (Mesalamine) [periplasm] <=> 5-Aminosalicylic Acid (Mesalamine) [cytosol]

115. 5-Fluorouracil diffusion extracellular to periplasm (5FURAtex)
   5-Fluorouracil [extracellular space] <=> 5-Fluorouracil [periplasm]

116. 5-Fluorouracil transport via Faciliated Diffusion, periplasmatic (5FURAtpp)
   5-Fluorouracil [periplasm] <=> 5-Fluorouracil [cytosol]

117. 5-Methyltetrahydrofolate diffusion extracellular to periplasm (5MTHFtex)
   5-Methyltetrahydrofolate [extracellular space] <=> 5-Methyltetrahydrofolate [periplasm]

118. 5-hydroxy-fluvastatin-glucuronide diffusion extracellular to periplasm (5OHFVSGLUtex)
   5-hydroxy-fluvastatin-glucuronide [extracellular space] <=> 5-hydroxy-fluvastatin-glucuronide [periplasm]

119. Glucuronate transport in via proton symport 5-hydroxy-fluvastatin-glucuronide, periplasmatic (5OHFVSGLUt2pp)
   5-hydroxy-fluvastatin-glucuronide [periplasm] + H+ [periplasm] => 5-hydroxy-fluvastatin-glucuronide [cytosol] + H+ [cytosol]

120. beta-glucuronidase reaction product export 5-hydroxy-fluvastatin, periplasmatic (5OHFVStepp)
   5-hydroxy-fluvastatin [cytosol] => 5-hydroxy-fluvastatin [periplasm]

121. 5-hydroxy-fluvastatin diffusion extracellular to periplasm (5OHFVStex)
   5-hydroxy-fluvastatin [extracellular space] <=> 5-hydroxy-fluvastatin [periplasm]

122. 5-Hydroxy-Sulfapyridine-O-Glucuronide diffusion extracellular to periplasm (5OH_SULFP_GLCtex)
   5-Hydroxy-Sulfapyridine-O-Glucuronide [extracellular space] <=> 5-Hydroxy-Sulfapyridine-O-Glucuronide [periplasm]

123. Glucuronate transport in via proton symport 5-Hydroxy-Sulfapyridine-O-Glucuronide, periplasmatic (5OH_SULFP_GLCt2pp)
   5-Hydroxy-Sulfapyridine-O-Glucuronide [periplasm] + H+ [periplasm] => 5-Hydroxy-Sulfapyridine-O-Glucuronide [cytosol] + H+ [cytosol]

124. beta-glucuronidase reaction product export 5-Hydroxy-Sulfapyridine, periplasmatic (5OH_SULFPtepp)
   5-Hydroxy-Sulfapyridine [cytosol] => 5-Hydroxy-Sulfapyridine [periplasm]

125. 5-Hydroxy-Sulfapyridine diffusion extracellular to periplasm (5OH_SULFPtex)
   5-Hydroxy-Sulfapyridine [extracellular space] <=> 5-Hydroxy-Sulfapyridine [periplasm]

126. 6-beta-OH-gliclazide-glucuronide diffusion extracellular to periplasm (6BHGLZGLCtex)
   6-beta-OH-gliclazide-glucuronide [extracellular space] <=> 6-beta-OH-gliclazide-glucuronide [periplasm]

127. Glucuronate transport in via proton symport 6-beta-OH-gliclazide-glucuronide, periplasmatic (6BHGLZGLCt2pp)
   6-beta-OH-gliclazide-glucuronide [periplasm] + H+ [periplasm] => 6-beta-OH-gliclazide-glucuronide [cytosol] + H+ [cytosol]

128. beta-glucuronidase reaction product export 6-beta-OH-gliclazide, periplasmatic (6BHGLZtepp)
   6-beta-OH-gliclazide [cytosol] => 6-beta-OH-gliclazide [periplasm]

129. 6-beta-OH-gliclazide diffusion extracellular to periplasm (6BHGLZtex)
   6-beta-OH-gliclazide [extracellular space] <=> 6-beta-OH-gliclazide [periplasm]

130. 6-hydroxy-fluvastatin-glucuronide diffusion extracellular to periplasm (6OHFVSGLUtex)
   6-hydroxy-fluvastatin-glucuronide [extracellular space] <=> 6-hydroxy-fluvastatin-glucuronide [periplasm]

131. Glucuronate transport in via proton symport 6-hydroxy-fluvastatin-glucuronide, periplasmatic (6OHFVSGLUt2pp)
   6-hydroxy-fluvastatin-glucuronide [periplasm] + H+ [periplasm] => 6-hydroxy-fluvastatin-glucuronide [cytosol] + H+ [cytosol]

132. beta-glucuronidase reaction product export 6-hydroxy-fluvastatin, periplasmatic (6OHFVStepp)
   6-hydroxy-fluvastatin [cytosol] => 6-hydroxy-fluvastatin [periplasm]

133. 6-hydroxy-fluvastatin diffusion extracellular to periplasm (6OHFVStex)
   6-hydroxy-fluvastatin [extracellular space] <=> 6-hydroxy-fluvastatin [periplasm]

134. 7-Aminoclonazepam diffusion extracellular to periplasm (7A_CZPtex)
   7-Aminoclonazepam [extracellular space] <=> 7-Aminoclonazepam [periplasm]

135. 7-beta-OH-gliclazide-glucuronide diffusion extracellular to periplasm (7BHGLZGLCtex)
   7-beta-OH-gliclazide-glucuronide [extracellular space] <=> 7-beta-OH-gliclazide-glucuronide [periplasm]

136. Glucuronate transport in via proton symport (in),7-beta-OH-gliclazide-glucuronide, periplasmatic (7BHGLZGLCt2pp)
   7-beta-OH-gliclazide-glucuronide [periplasm] + H+ [periplasm] => 7-beta-OH-gliclazide-glucuronide [cytosol] + H+ [cytosol]

137. beta-glucuronidase reaction product export,7-beta-OH-gliclazide, periplasmatic (7BHGLZtepp)
   7-beta-OH-gliclazide [cytosol] => 7-beta-OH-gliclazide [periplasm]

138. 7-beta-OH-gliclazide diffusion extracellular to periplasm (7BHGLZtex)
   7-beta-OH-gliclazide [extracellular space] <=> 7-beta-OH-gliclazide [periplasm]

139. 7-Dehydrochenodeoxycholate diffusion extracellular to periplasm (7DHCDCHOLtex)
   7-Dehydrochenodeoxycholate [extracellular space] <=> 7-Dehydrochenodeoxycholate [periplasm]

140. 3alpha,12alpha-Dihydroxy-7-oxo-5beta-cholanate diffusion extracellular to periplasm (7OCHOLATEtex)
   3alpha,12alpha-Dihydroxy-7-oxo-5beta-cholanate [extracellular space] <=> 3alpha,12alpha-Dihydroxy-7-oxo-5beta-cholanate [periplasm]

141. Bile acid transport, 7-Dehydrocholate, periplasmatic (BIACt4pp)
   3alpha,12alpha-Dihydroxy-7-oxo-5beta-cholanate [periplasm] + H+ [periplasm] <=> 3alpha,12alpha-Dihydroxy-7-oxo-5beta-cholanate [cytosol] + H+ [cytosol]

142. 7-hydroxy-Efavirenz Glucuronide diffusion extracellular to periplasm (7OH_EFV_GLCtex)
   7-hydroxy-Efavirenz Glucuronide [extracellular space] <=> 7-hydroxy-Efavirenz Glucuronide [periplasm]

143. Glucuronate transport in via proton symport 7-hydroxy-Efavirenz Glucuronide, periplasmatic (7OH_EFV_GLCt2pp)
   7-hydroxy-Efavirenz Glucuronide [periplasm] + H+ [periplasm] => 7-hydroxy-Efavirenz Glucuronide [cytosol] + H+ [cytosol]

144. beta-glucuronidase reaction product export 7-hydroxy-Efavirenz, periplasmatic (7OH_EFVtepp)
   7-hydroxy-Efavirenz [cytosol] => 7-hydroxy-Efavirenz [periplasm]

145. 7-hydroxy-Efavirenz diffusion extracellular to periplasm (7OH_EFVtex)
   7-hydroxy-Efavirenz [extracellular space] <=> 7-hydroxy-Efavirenz [periplasm]

146. 8,14-Dihydroxyefavirenz Glucuronide diffusion extracellular to periplasm (814DIOH_EFV_GLCtex)
   8,14-Dihydroxyefavirenz Glucuronide [extracellular space] <=> 8,14-Dihydroxyefavirenz Glucuronide [periplasm]

147. Glucuronate transport in via proton symport 8 14-Dihydroxyefavirenz Glucuronide, periplasmatic (814DIOH_EFV_GLCt2pp)
   8,14-Dihydroxyefavirenz Glucuronide [periplasm] + H+ [periplasm] => 8,14-Dihydroxyefavirenz Glucuronide [cytosol] + H+ [cytosol]

148. beta-glucuronidase reaction product export 8 14-Dihydroxyefavirenz, periplasmatic (814DIOH_EFVtepp)
   8,14-Dihydroxyefavirenz [cytosol] => 8,14-Dihydroxyefavirenz [periplasm]

149. 8,14-Dihydroxyefavirenz diffusion extracellular to periplasm (814DIOH_EFVtex)
   8,14-Dihydroxyefavirenz [extracellular space] <=> 8,14-Dihydroxyefavirenz [periplasm]

150. 8-hydroxy-Efavirenz Glucuronide diffusion extracellular to periplasm (8OH_EFV_GLCtex)
   8-hydroxy-Efavirenz Glucuronide [extracellular space] <=> 8-hydroxy-Efavirenz Glucuronide [periplasm]

151. Glucuronate transport in via proton symport 8-hydroxy-Efavirenz Glucuronide, periplasmatic (8OH_EFV_GLCt2pp)
   8-hydroxy-Efavirenz Glucuronide [periplasm] + H+ [periplasm] => 8-hydroxy-Efavirenz Glucuronide [cytosol] + H+ [cytosol]

152. beta-glucuronidase reaction product export 8-hydroxy-Efavirenz, periplasmatic (8OH_EFVtepp)
   8-hydroxy-Efavirenz [cytosol] => 8-hydroxy-Efavirenz [periplasm]

153. 8-hydroxy-Efavirenz diffusion extracellular to periplasm (8OH_EFVtex)
   8-hydroxy-Efavirenz [extracellular space] <=> 8-hydroxy-Efavirenz [periplasm]

154. N-Acetyl-5-Aminosalicylic Acid permease, periplasmatic (AC5ASAppp)
   N-Acetyl-5-Aminosalicylic Acid [cytosol] <=> N-Acetyl-5-Aminosalicylic Acid [periplasm]

155. N-Acetyl-5-Aminosalicylic Acid diffusion extracellular to periplasm (AC5ASAtex)
   N-Acetyl-5-Aminosalicylic Acid [extracellular space] <=> N-Acetyl-5-Aminosalicylic Acid [periplasm]

156. acetoacetate diffusion extracellular to periplasm (ACACtex)
   Acetoacetate [extracellular space] <=> Acetoacetate [periplasm]

157. Acetoacetate Transport via Proton Symport, periplasmatic (ACACt2pp)
   Acetoacetate [periplasm] + H+ [periplasm] <=> Acetoacetate [cytosol] + H+ [cytosol]

158. acetaldehyde diffusion extracellular to periplasm (ACALDtex)
   Acetaldehyde [extracellular space] <=> Acetaldehyde [periplasm]

159. Acetaldehyde Reversible Transport, periplasmatic (ACALDtpp)
   Acetaldehyde [periplasm] <=> Acetaldehyde [cytosol]

160. N-acetyl-D-glucosamine diffusion extracellular to periplasm (ACGAMtex)
   N-acetyl-D-glucosamine [extracellular space] <=> N-acetyl-D-glucosamine [periplasm]

161. N-Acetyl-D-glucosamine transport via PEP:Pyr PTS, periplasmatic (ACGAptspp)
   N-acetyl-D-glucosamine [periplasm] + Phosphoenolpyruvate [cytosol] => N-acetyl-D-glucosamine 6-phosphate(2-) [cytosol] + Pyruvate [cytosol]

162. N-Acetylisoniazid permease, periplasmatic (ACISNZDppp)
   N-Acetylisoniazid [cytosol] <=> N-Acetylisoniazid [periplasm]

163. N-Acetylisoniazid diffusion extracellular to periplasm (ACISNZDtex)
   N-Acetylisoniazid [extracellular space] <=> N-Acetylisoniazid [periplasm]

164. Acetaminophen glucuronide diffusion extracellular to periplasm (ACMPGLUtex)
   Acetaminophen glucuronide [extracellular space] <=> Acetaminophen glucuronide [periplasm]

165. Glucuronate transport in via proton symport Acetaminophen glucuronide, periplasmatic (ACMPGLUt2pp)
   Acetaminophen glucuronide [periplasm] + H+ [periplasm] => Acetaminophen glucuronide [cytosol] + H+ [cytosol]

166. Acetaminophen Glucuronide diffusion extracellular to periplasm (ACMP_GLCtex)
   Acetaminophen Glucuronide [extracellular space] <=> Acetaminophen Glucuronide [periplasm]

167. Glucuronate transport in via proton symport Acetaminophen Glucuronide, periplasmatic (ACMP_GLCt2pp)
   Acetaminophen Glucuronide [periplasm] + H+ [periplasm] => Acetaminophen Glucuronide [cytosol] + H+ [cytosol]

168. beta-glucuronidase reaction product export Acetaminophen, periplasmatic (ACMPtepp)
   acetaminophen/ paracetamol [cytosol] => acetaminophen/ paracetamol [periplasm]

169. acetaminophen/ paracetamol diffusion extracellular to periplasm (ACMPtex)
   acetaminophen/ paracetamol [extracellular space] <=> acetaminophen/ paracetamol [periplasm]

170. Acetyl 4-Aminobenzoylglycine Glucuronide diffusion extracellular to periplasm (AC_AMN_B_GLY_GLCtex)
   Acetyl 4-Aminobenzoylglycine Glucuronide [extracellular space] <=> Acetyl 4-Aminobenzoylglycine Glucuronide [periplasm]

171. Glucuronate transport in via proton symport Acetyl 4-Aminobenzoylglycine Glucuronide, periplasmatic (AC_AMN_B_GLY_GLCt2pp)
   Acetyl 4-Aminobenzoylglycine Glucuronide [periplasm] + H+ [periplasm] => Acetyl 4-Aminobenzoylglycine Glucuronide [cytosol] + H+ [cytosol]

172. beta-glucuronidase reaction product export Acetyl 4-Aminobenzoylglycine, periplasmatic (AC_AMN_B_GLYtepp)
   Acetyl 4-Aminobenzoylglycine [cytosol] => Acetyl 4-Aminobenzoylglycine [periplasm]

173. Acetyl 4-Aminobenzoylglycine diffusion extracellular to periplasm (AC_AMN_B_GLYtex)
   Acetyl 4-Aminobenzoylglycine [extracellular space] <=> Acetyl 4-Aminobenzoylglycine [periplasm]

174. acetate diffusion extracellular to periplasm (ACtex)
   Acetate [extracellular space] <=> Acetate [periplasm]

175. acetate transporter, periplasmatic (ACtrpp)
   Acetate [periplasm] <=> Acetate [cytosol]

176. Adenosine diffusion extracellular to periplasm (ADNtex)
   Adenosine [extracellular space] <=> Adenosine [periplasm]